Microbial metabolism in diverse environments - Sandaracinus amylolyticus (part 1 of 2)
KEGG pathway samy01120
Organism: Sandaracinus amylolyticus (Prokaryotes > Bacteria > Myxococcota > Sandaracinus)
Projected from a reference pathway through KEGG orthologs, so not all of it need apply to this organism.
Class: Pathway map

## Pentose phosphate pathway (Pentose phosphate cycle) (module M00004, complete in this genome)
(1) beta-D-Glucose 6-phosphate <=> D-Glucono-1,5-lactone 6-phosphate. beta-D-Glucose 6-phosphate + NADP+ <=> D-Glucono-1,5-lactone 6-phosphate + NADPH + H+ (R02736, EC 1.1.1.363, 1.1.1.49). Catalysed by glucose-6-phosphate 1-dehydrogenase: DB32_005053, DB32_006980. Alternatively: beta-D-Glucose 6-phosphate + NAD+ <=> D-Glucono-1,5-lactone 6-phosphate + NADH + H+ (R10907, EC 1.1.1.363). Catalysed by glucose-6-phosphate 1-dehydrogenase: DB32_005053, DB32_006980.
(2) D-Glucono-1,5-lactone 6-phosphate <=> 6-Phospho-D-gluconate. D-Glucono-1,5-lactone 6-phosphate + H2O <=> 6-Phospho-D-gluconate (R02035, EC 3.1.1.31). Catalysed by 6-phosphogluconolactonase: DB32_005056; 6-phosphogluconolactonase: DB32_000157.
(3) 6-Phospho-D-gluconate <=> D-Ribulose 5-phosphate. 6-Phospho-D-gluconate + NADP+ <=> D-Ribulose 5-phosphate + CO2 + NADPH + H+ (R01528, EC 1.1.1.44). Catalysed by 6-phosphogluconate dehydrogenase: DB32_000092, DB32_005054. Alternatively: 6-Phospho-D-gluconate + NAD+ <=> D-Ribulose 5-phosphate + CO2 + NADH + H+ (R10221, EC 1.1.1.343). Catalysed by 6-phosphogluconate dehydrogenase: DB32_000092, DB32_005054.
(4) D-Ribulose 5-phosphate <=> D-Xylulose 5-phosphate (R01529, EC 5.1.3.1). Catalysed by ribulose-phosphate 3-epimerase: DB32_007212.
(5) From the product of step 3: D-Ribulose 5-phosphate <=> D-Ribose 5-phosphate. D-Ribose 5-phosphate <=> D-Ribulose 5-phosphate (R01056, EC 5.3.1.6). Catalysed by ribose 5-phosphate isomerase A: DB32_005055; ribose 5-phosphate isomerase B: DB32_003890.
(6) D-Ribose 5-phosphate + D-Xylulose 5-phosphate <=> Sedoheptulose 7-phosphate + D-Glyceraldehyde 3-phosphate. Sedoheptulose 7-phosphate + D-Glyceraldehyde 3-phosphate <=> D-Ribose 5-phosphate + D-Xylulose 5-phosphate (R01641, EC 2.2.1.1). Catalysed by transketolase: DB32_005052, DB32_005931, DB32_005932.
(7) Sedoheptulose 7-phosphate + D-Glyceraldehyde 3-phosphate <=> D-Erythrose 4-phosphate + D-Fructose 6-phosphate (R08575, EC 2.2.1.2). Catalysed by transaldolase: DB32_000201, DB32_001083.
(8) D-Erythrose 4-phosphate + D-Xylulose 5-phosphate <=> D-Fructose 6-phosphate + D-Glyceraldehyde 3-phosphate. D-Fructose 6-phosphate + D-Glyceraldehyde 3-phosphate <=> D-Erythrose 4-phosphate + D-Xylulose 5-phosphate (R01067, EC 2.2.1.1). Catalysed by transketolase: DB32_005052, DB32_005931, DB32_005932.
(9) D-Fructose 6-phosphate <=> alpha-D-Glucose 6-phosphate. alpha-D-Glucose 6-phosphate <=> D-Fructose 6-phosphate (R13199, EC 5.3.1.9). Catalysed by glucose-6-phosphate isomerase: DB32_005572.
(10) alpha-D-Glucose 6-phosphate <=> beta-D-Glucose 6-phosphate (R02739, EC 5.3.1.9). Catalysed by glucose-6-phosphate isomerase: DB32_005572.

## Assimilatory nitrate reduction, nitrate => ammonia (module M00531, complete in this genome)
(1) Nitrate <=> Nitrite. Nitrite + Acceptor + H2O <=> Nitrate + Reduced acceptor (R00798, EC 1.7.99.-). Catalysed by assimilatory nitrate reductase catalytic subunit: DB32_006556.
(2) Nitrite <=> Ammonia. Ammonia + 3 NAD+ + 2 H2O <=> Nitrite + 3 NADH + 3 H+ (R00787, EC 1.7.1.4). Catalysed by nitrite reductase [NAD(P)H] small subunit: DB32_006555; nitrite reductase [NAD(P)H] large subunit: DB32_006554, DB32_006557. Alternatively: Ammonia + 3 NADP+ + 2 H2O <=> Nitrite + 3 NADPH + 3 H+ (R00789, EC 1.7.1.4). Catalysed by nitrite reductase [NAD(P)H] small subunit: DB32_006555; nitrite reductase [NAD(P)H] large subunit: DB32_006554, DB32_006557.

## CAM (Crassulacean acid metabolism), dark (module M00168, complete in this genome)
(1) Phosphoenolpyruvate + CO2 <=> Oxaloacetate. Orthophosphate + Oxaloacetate <=> H2O + Phosphoenolpyruvate + CO2 (R00345, EC 4.1.1.31). Catalysed by phosphoenolpyruvate carboxylase: DB32_003072.
(2) Oxaloacetate <=> (S)-Malate. (S)-Malate + NAD+ <=> Oxaloacetate + NADH + H+ (R00342, EC 1.1.1.37). Catalysed by malate dehydrogenase: DB32_003679.

## Reductive citrate cycle (Arnon-Buchanan cycle) (module M00173, partly present)
(1) Acetyl-CoA <=> Pyruvate. Reaction R01196 or R10866. No gene is listed for this step.
(2) Pyruvate <=> Phosphoenolpyruvate. ATP + Pyruvate + H2O <=> AMP + Phosphoenolpyruvate + Orthophosphate (R00199, EC 2.7.9.2). Catalysed by pyruvate, water dikinase: DB32_006869. Alternatively: ATP + Pyruvate + Orthophosphate <=> AMP + Phosphoenolpyruvate + Diphosphate (R00206, EC 2.7.9.1). Catalysed by pyruvate, orthophosphate dikinase: DB32_000604, DB32_003748.
(3) Phosphoenolpyruvate <=> Oxaloacetate. Reaction R00345 (DB32_003072), as in step 1 of module M00168.
Alternative to steps 2-3: Pyruvate <=> Oxaloacetate. ATP + Pyruvate + HCO3- <=> ADP + Orthophosphate + Oxaloacetate (R00344, EC 6.4.1.1). Catalysed by pyruvate carboxylase: DB32_005317.
(4) Oxaloacetate <=> (S)-Malate. Reaction R00342 (DB32_003679), as in step 2 of module M00168.
(5) (S)-Malate <=> Fumarate. (S)-Malate <=> Fumarate + H2O (R01082, EC 4.2.1.2). Catalysed by fumarate hydratase, class I: DB32_004722; fumarate hydratase, class II: DB32_004719.
(6) Fumarate <=> Succinate. Quinone + Succinate <=> Hydroquinone + Fumarate (R02164, EC 1.3.5.1). Catalysed by succinate dehydrogenase flavoprotein subunit: DB32_005587; succinate dehydrogenase iron-sulfur subunit: DB32_005588; succinate dehydrogenase cytochrome b subunit: DB32_002692, DB32_005586.
(7) Succinate <=> Succinyl-CoA. ATP + Succinate + CoA <=> ADP + Orthophosphate + Succinyl-CoA (R00405, EC 6.2.1.5). Catalysed by succinyl-CoA synthetase alpha subunit: DB32_003681; succinyl-CoA synthetase beta subunit: DB32_003680.
(8) Succinyl-CoA <=> 2-Oxoglutarate. Reaction R01197. No gene is listed for this step.
(9) 2-Oxoglutarate <=> Isocitrate. Isocitrate + NADP+ <=> 2-Oxoglutarate + CO2 + NADPH + H+ (R00267, EC 1.1.1.42). Catalysed by isocitrate dehydrogenase: DB32_003678.
(10) Isocitrate <=> cis-Aconitate. Isocitrate <=> cis-Aconitate + H2O (R01900, EC 4.2.1.3). Catalysed by aconitate hydratase: DB32_003399.
(11) cis-Aconitate <=> Citrate. Citrate <=> cis-Aconitate + H2O (R01325, EC 4.2.1.3). Catalysed by aconitate hydratase: DB32_003399.
(12) Citrate <=> (3S)-Citryl-CoA. Reaction R01322. No gene is listed for this step.
(13) (3S)-Citryl-CoA <=> Oxaloacetate + Acetyl-CoA. Reaction R00354. No gene is listed for this step.

## Reductive pentose phosphate cycle (Calvin cycle) (module M00165, partly present)
(1) CO2 + D-Ribulose 1,5-bisphosphate <=> 3-Phospho-D-glycerate. Reaction R00024. No gene is listed for this step.
(2) 3-Phospho-D-glycerate <=> 3-Phospho-D-glyceroyl phosphate. ATP + 3-Phospho-D-glycerate <=> ADP + 3-Phospho-D-glyceroyl phosphate (R01512, EC 2.7.2.3). Catalysed by phosphoglycerate kinase: DB32_003992.
(3) 3-Phospho-D-glyceroyl phosphate <=> D-Glyceraldehyde 3-phosphate. D-Glyceraldehyde 3-phosphate + Orthophosphate + NAD+ <=> 3-Phospho-D-glyceroyl phosphate + NADH + H+ (R01061, EC 1.2.1.12). Catalysed by glyceraldehyde 3-phosphate dehydrogenase (phosphorylating): DB32_003993.
(4) D-Glyceraldehyde 3-phosphate <=> Glycerone phosphate (R01015, EC 5.3.1.1). Catalysed by triosephosphate isomerase (TIM): DB32_003991.
(5) D-Glyceraldehyde 3-phosphate + Glycerone phosphate <=> D-Fructose 1,6-bisphosphate. D-Fructose 1,6-bisphosphate <=> Glycerone phosphate + D-Glyceraldehyde 3-phosphate (R01068, EC 4.1.2.13). Catalysed by fructose-bisphosphate aldolase, class I: DB32_000973.
(6) D-Fructose 1,6-bisphosphate <=> D-Fructose 6-phosphate. D-Fructose 1,6-bisphosphate + H2O <=> D-Fructose 6-phosphate + Orthophosphate (R00762, EC 3.1.3.11). Catalysed by fructose-1,6-bisphosphatase I: DB32_006958.
(7) D-Fructose 6-phosphate + D-Glyceraldehyde 3-phosphate <=> D-Erythrose 4-phosphate + D-Xylulose 5-phosphate. Reaction R01067 (DB32_005052, DB32_005931, DB32_005932), as in step 8 of module M00004.
(8) D-Erythrose 4-phosphate + Glycerone phosphate <=> Sedoheptulose 1,7-bisphosphate. Sedoheptulose 1,7-bisphosphate <=> Glycerone phosphate + D-Erythrose 4-phosphate (R01829, EC 4.1.2.13). Catalysed by fructose-bisphosphate aldolase, class I: DB32_000973.
(9) From the product of step 7: D-Erythrose 4-phosphate + D-Fructose 6-phosphate <=> Sedoheptulose 7-phosphate + D-Glyceraldehyde 3-phosphate. Reaction R08575 (DB32_000201, DB32_001083), as in step 7 of module M00004.
(10) From the product of step 8: Sedoheptulose 1,7-bisphosphate <=> Sedoheptulose 7-phosphate. Reaction R01845. No gene is listed for this step.
(11) Sedoheptulose 7-phosphate + D-Glyceraldehyde 3-phosphate <=> D-Ribose 5-phosphate + D-Xylulose 5-phosphate. Reaction R01641 (DB32_005052, DB32_005931, DB32_005932), as in step 6 of module M00004.
(12) D-Ribose 5-phosphate <=> D-Ribulose 5-phosphate. Reaction R01056 (DB32_005055, DB32_003890), as in step 5 of module M00004.
(13) From the product of step 11: D-Xylulose 5-phosphate <=> D-Ribulose 5-phosphate. Reaction R01529 (DB32_007212), as in step 4 of module M00004.
(14) D-Ribulose 5-phosphate <=> D-Ribulose 1,5-bisphosphate. Reaction R01523. No gene is listed for this step.

## Dicarboxylate-hydroxybutyrate cycle (module M00374, partly present)
(1) Acetyl-CoA <=> Pyruvate. Reaction R01196. No gene is listed for this step.
(2) Pyruvate <=> Phosphoenolpyruvate. Reaction R00199 (DB32_006869), as in step 2 of module M00173.
(3) Phosphoenolpyruvate <=> Oxaloacetate. Reaction R00345 (DB32_003072), as in step 1 of module M00168.
(4) Oxaloacetate <=> (S)-Malate. Reaction R00342 (DB32_003679), as in step 2 of module M00168.
(5) (S)-Malate <=> Fumarate. Reaction R01082 (DB32_004722, DB32_004719), as in step 5 of module M00173.
(6) Fumarate <=> Succinate. Reaction R02164 (DB32_005587, DB32_005588, DB32_002692, DB32_005586), as in step 6 of module M00173.
(7) Succinate <=> Succinyl-CoA. Reaction R00405 (DB32_003681, DB32_003680), as in step 7 of module M00173.
(8) Succinyl-CoA <=> Succinate semialdehyde. Reaction R09280. No gene is listed for this step.
(9) Succinate semialdehyde <=> 4-Hydroxybutanoic acid. Reaction R09281. No gene is listed for this step.
(10) 4-Hydroxybutanoic acid <=> 4-Hydroxybutyryl-CoA. Reaction R09279. No gene is listed for this step.
(11) 4-Hydroxybutyryl-CoA <=> Crotonoyl-CoA. 4-Hydroxybutyryl-CoA <=> Crotonoyl-CoA + H2O (R10782, EC 4.2.1.120). Catalysed by 4-hydroxybutyryl-CoA dehydratase / vinylacetyl-CoA-Delta-isomerase: DB32_005276.
(12) Crotonoyl-CoA <=> (S)-3-Hydroxybutanoyl-CoA. (S)-3-Hydroxybutanoyl-CoA <=> Crotonoyl-CoA + H2O (R03026, EC 4.2.1.17). Catalysed by 3-hydroxyacyl-CoA dehydrogenase / enoyl-CoA hydratase / 3-hydroxybutyryl-CoA epimerase: DB32_001948.
(13) (S)-3-Hydroxybutanoyl-CoA <=> Acetoacetyl-CoA. (S)-3-Hydroxybutanoyl-CoA + NAD+ <=> Acetoacetyl-CoA + NADH + H+ (R01975, EC 1.1.1.35). Catalysed by 3-hydroxyacyl-CoA dehydrogenase / enoyl-CoA hydratase / 3-hydroxybutyryl-CoA epimerase: DB32_001948; 3-hydroxyacyl-CoA dehydrogenase: DB32_005855.
(14) Acetoacetyl-CoA <=> Acetyl-CoA. 2 Acetyl-CoA <=> CoA + Acetoacetyl-CoA (R00238, EC 2.3.1.16, 2.3.1.9). Catalysed by acetyl-CoA C-acetyltransferase: DB32_000278, DB32_001564, DB32_004176, DB32_008463; acetyl-CoA acyltransferase: DB32_001947, DB32_005864.

## Formaldehyde assimilation, serine pathway (module M00346, partly present)
(1) Glycine <=> L-Serine. 5,10-Methylenetetrahydrofolate + Glycine + H2O <=> Tetrahydrofolate + L-Serine (R00945, EC 2.1.2.1). Catalysed by glycine hydroxymethyltransferase: DB32_004249.
(2) L-Serine <=> Hydroxypyruvate. L-Serine + Glyoxylate <=> Hydroxypyruvate + Glycine (R00588, EC 2.6.1.45). Catalysed by alanine-glyoxylate transaminase / serine-glyoxylate transaminase / serine-pyruvate transaminase: DB32_002085, DB32_007915.
(3) Hydroxypyruvate <=> D-Glycerate. D-Glycerate + NAD+ <=> Hydroxypyruvate + NADH + H+ (R01388, EC 1.1.1.26). Catalysed by glyoxylate reductase: DB32_008550.
(4) D-Glycerate <=> 2-Phospho-D-glycerate. D-Glycerate + ATP <=> 2-Phospho-D-glycerate + ADP (R08572, EC 2.7.1.165). Catalysed by glycerate 2-kinase: DB32_003403.
(5) 2-Phospho-D-glycerate <=> Phosphoenolpyruvate. 2-Phospho-D-glycerate <=> Phosphoenolpyruvate + H2O (R00658, EC 4.2.1.11). Catalysed by enolase 1/2/3: DB32_004589.
(6) Phosphoenolpyruvate <=> Oxaloacetate. Reaction R00345 (DB32_003072), as in step 1 of module M00168.
(7) Oxaloacetate <=> (S)-Malate. Reaction R00342 (DB32_003679), as in step 2 of module M00168.
(8) (S)-Malate <=> L-Malyl-CoA. Reaction R01256. No gene is listed for this step.
(9) L-Malyl-CoA <=> Glyoxylate. Reaction R00473. No gene is listed for this step.
(10) Glyoxylate <=> Glycine. Reaction R00588 (DB32_002085, DB32_007915), as in step 2 of module M00346.

## Assimilatory sulfate reduction, sulfate => H2S (module M00176, partly present)
(1) Sulfate <=> Adenylyl sulfate. ATP + Sulfate <=> Diphosphate + Adenylyl sulfate (R00529, EC 2.7.7.4). Catalysed by sulfate adenylyltransferase subunit 1: DB32_006231; sulfate adenylyltransferase subunit 2: DB32_006232.
(2) Adenylyl sulfate <=> 3'-Phosphoadenylyl sulfate. ATP + Adenylyl sulfate <=> ADP + 3'-Phosphoadenylyl sulfate (R00509, EC 2.7.1.25). Catalysed by adenylylsulfate kinase: DB32_001938, DB32_004541.
(3) 3'-Phosphoadenylyl sulfate <=> Sulfite. Thioredoxin + 3'-Phosphoadenylyl sulfate <=> Thioredoxin disulfide + Sulfite + Adenosine 3',5'-bisphosphate (R02021, EC 1.8.4.8). Catalysed by phosphoadenosine phosphosulfate reductase: DB32_003824.
(4) Sulfite <=> Hydrogen sulfide. Hydrogen sulfide + 3 NADP+ + 3 H2O <=> Sulfite + 3 NADPH + 3 H+ (R00858, EC 1.8.1.2). Catalysed by sulfite reductase (NADPH) hemoprotein beta-component: DB32_004259.

## Further reactions
Acetyl-CoA <=> Malonyl-CoA. ATP + Acetyl-CoA + HCO3- <=> ADP + Orthophosphate + Malonyl-CoA (R00742, EC 6.4.1.2). Catalysed by acetyl-CoA carboxylase, biotin carboxylase subunit: DB32_003311, DB32_004726, DB32_005188; acetyl-CoA carboxylase carboxyl transferase subunit alpha: DB32_004500; acetyl-CoA carboxylase carboxyl transferase subunit beta: DB32_003326; acetyl-CoA carboxylase biotin carboxyl carrier protein: DB32_003312, DB32_004728.
3-Hydroxypropionyl-CoA <=> Propenoyl-CoA. 3-Hydroxypropionyl-CoA <=> Propenoyl-CoA + H2O (R03045, EC 4.2.1.17). Catalysed by 3-hydroxyacyl-CoA dehydrogenase / enoyl-CoA hydratase / 3-hydroxybutyryl-CoA epimerase: DB32_001948.
Propanoyl-CoA <=> (S)-Methylmalonyl-CoA. ATP + Propanoyl-CoA + HCO3- <=> ADP + Orthophosphate + (S)-Methylmalonyl-CoA (R01859, EC 6.4.1.3). Catalysed by propionyl-CoA carboxylase beta subunit: DB32_004905.
(R)-Methylmalonyl-CoA <=> Succinyl-CoA (R00833, EC 5.4.99.2). Catalysed by methylmalonyl-CoA mutase: DB32_003976, DB32_003977.
2-Hydroxymuconate <=> gamma-Oxalocrotonate (R03966, EC 5.3.2.6). Catalysed by 4-oxalocrotonate tautomerase: DB32_000719.
2-Hydroxy-5-methyl-cis,cis-muconate <=> 2-Oxo-5-methyl-cis-muconate (R05389, EC 5.3.2.6). Catalysed by 4-oxalocrotonate tautomerase: DB32_000719.
Oxaloacetate + Acetyl-CoA <=> Citrate. Citrate + CoA <=> Acetyl-CoA + H2O + Oxaloacetate (R00351, EC 2.3.3.1). Catalysed by citrate synthase: DB32_001770, DB32_006309, DB32_006310.
Isocitrate <=> Oxalosuccinate. Isocitrate + NADP+ <=> Oxalosuccinate + NADPH + H+ (R01899, EC 1.1.1.42). Catalysed by isocitrate dehydrogenase: DB32_003678.
Oxalosuccinate <=> 2-Oxoglutarate. Oxalosuccinate <=> 2-Oxoglutarate + CO2 (R00268, EC 1.1.1.42). Catalysed by isocitrate dehydrogenase: DB32_003678.
2-Oxoglutarate <=> L-Glutamate. L-Glutamate + NADP+ + H2O <=> 2-Oxoglutarate + Ammonia + NADPH + H+ (R00248, EC 1.4.1.13, 1.4.1.3). Catalysed by glutamate dehydrogenase (NAD(P)+): DB32_004747, DB32_008602, DB32_008789; glutamate synthase (NADPH) small chain: DB32_006109.
5-Aminopentanoate <=> 5-Oxopentanoate. 5-Aminopentanoate + 2-Oxoglutarate <=> 5-Oxopentanoate + L-Glutamate (R02274, EC 2.6.1.48). Catalysed by 4-aminobutyrate aminotransferase / (S)-3-amino-2-methylpropionate transaminase / 5-aminovalerate transaminase: DB32_000524.
Glutaryl-CoA <=> Crotonoyl-CoA. Glutaryl-CoA + Electron-transferring flavoprotein <=> Crotonoyl-CoA + Reduced electron-transferring flavoprotein + CO2 (R02488, EC 1.3.8.6). Catalysed by glutaryl-CoA dehydrogenase: DB32_008554.
trans-Cinnamate <=> cis-3-(3-Carboxyethenyl)-3,5-cyclohexadiene-1,2-diol. trans-Cinnamate + Oxygen + NADH + H+ <=> cis-3-(3-Carboxyethenyl)-3,5-cyclohexadiene-1,2-diol + NAD+ (R06783, EC 1.14.12.19). Catalysed by 3-phenylpropionate/trans-cinnamate dioxygenase ferredoxin reductase component: DB32_000099.
Phenylacetyl-CoA <=> 2-(1,2-Epoxy-1,2-dihydrophenyl)acetyl-CoA. Phenylacetyl-CoA + Oxygen + NADPH + H+ <=> 2-(1,2-Epoxy-1,2-dihydrophenyl)acetyl-CoA + H2O + NADP+ (R09838, EC 1.14.13.149). Catalysed by ring-1,2-phenylacetyl-CoA epoxidase subunit PaaE: DB32_005349.
5-Carboxy-2-pentenoyl-CoA <=> (3S)-3-Hydroxyadipyl-CoA. 5-Carboxy-2-pentenoyl-CoA + H2O <=> (3S)-3-Hydroxyadipyl-CoA (R06942, EC 4.2.1.17). Catalysed by 3-hydroxyacyl-CoA dehydrogenase / enoyl-CoA hydratase / 3-hydroxybutyryl-CoA epimerase: DB32_001948.
(3S)-3-Hydroxyadipyl-CoA <=> 3-Oxoadipyl-CoA. (3S)-3-Hydroxyadipyl-CoA + NAD+ <=> 3-Oxoadipyl-CoA + NADH + H+ (R06941, EC 1.1.1.157, 1.1.1.35). Catalysed by 3-hydroxybutyryl-CoA dehydrogenase: DB32_002213, DB32_002905, DB32_004172; 3-hydroxyacyl-CoA dehydrogenase / enoyl-CoA hydratase / 3-hydroxybutyryl-CoA epimerase: DB32_001948.
3-Oxoadipyl-CoA <=> Succinyl-CoA. Succinyl-CoA + Acetyl-CoA <=> CoA + 3-Oxoadipyl-CoA (R00829, EC 2.3.1.16). Catalysed by acetyl-CoA acyltransferase: DB32_001947, DB32_005864.
Acetate <=> Acetyl phosphate. ATP + Acetate <=> ADP + Acetyl phosphate (R00315, EC 2.7.2.1). Catalysed by acetate kinase: DB32_008920.
Acetate <=> Acetyl-CoA. ATP + Acetate + CoA <=> AMP + Diphosphate + Acetyl-CoA (R00235, EC 6.2.1.1). Catalysed by acetyl-CoA synthetase: DB32_007268.
Formate + Tetrahydrofolate <=> 10-Formyltetrahydrofolate. Tetrahydrofolate + Formate + ATP <=> ADP + Orthophosphate + 10-Formyltetrahydrofolate (R00943, EC 6.3.4.3). Catalysed by formate--tetrahydrofolate ligase: DB32_005249.
10-Formyltetrahydrofolate <=> 5,10-Methenyltetrahydrofolate. 5,10-Methenyltetrahydrofolate + H2O <=> 10-Formyltetrahydrofolate + H+ (R01655, EC 3.5.4.9). Catalysed by methylenetetrahydrofolate dehydrogenase (NADP+) / methenyltetrahydrofolate cyclohydrolase: DB32_003729.
5,10-Methenyltetrahydrofolate <=> 5,10-Methylenetetrahydrofolate. 5,10-Methylenetetrahydrofolate + NADP+ <=> 5,10-Methenyltetrahydrofolate + NADPH (R01220, EC 1.5.1.5). Catalysed by methylenetetrahydrofolate dehydrogenase (NADP+) / methenyltetrahydrofolate cyclohydrolase: DB32_003729.
5,10-Methylenetetrahydrofolate <=> 5-Methyltetrahydrofolate. 5-Methyltetrahydrofolate + NAD+ <=> 5,10-Methylenetetrahydrofolate + NADH + H+ (R07168, EC 1.5.1.54). Catalysed by methionine synthase / methylenetetrahydrofolate reductase (NADH): DB32_004362.
(2R)-3-Sulfolactate <=> 3-Sulfopyruvate. (2R)-3-Sulfolactate + NAD+ <=> 3-Sulfopyruvate + NADH + H+ (R07136, EC 1.1.1.37). Catalysed by malate dehydrogenase: DB32_003679.
L-Aspartate <=> 4-Phospho-L-aspartate. ATP + L-Aspartate <=> ADP + 4-Phospho-L-aspartate (R00480, EC 2.7.2.4). Catalysed by aspartate kinase: DB32_003583, DB32_004060.
4-Phospho-L-aspartate <=> L-Aspartate 4-semialdehyde. L-Aspartate 4-semialdehyde + Orthophosphate + NADP+ <=> 4-Phospho-L-aspartate + NADPH + H+ (R02291, EC 1.2.1.11). Catalysed by aspartate-semialdehyde dehydrogenase: DB32_004264.
2-Dehydro-3-deoxy-6-phospho-D-gluconate <=> Pyruvate + D-Glyceraldehyde 3-phosphate. 2-Dehydro-3-deoxy-6-phospho-D-gluconate <=> D-Glyceraldehyde 3-phosphate + Pyruvate (R05605, EC 4.1.2.14). Catalysed by 2-dehydro-3-deoxyphosphogluconate aldolase / (4S)-4-hydroxy-2-oxoglutarate aldolase: DB32_007877.
3-Oxopropanoate <=> Acetyl-CoA. 3-Oxopropanoate + CoA + NAD+ <=> Acetyl-CoA + CO2 + NADH + H+ (R00705, EC 1.2.1.18, 1.2.1.27). Catalysed by malonate-semialdehyde dehydrogenase (acetylating) / methylmalonate-semialdehyde dehydrogenase: DB32_002170.
3-Oxopropanoate <=> Acetyl-CoA. 3-Oxopropanoate + CoA + NADP+ <=> Acetyl-CoA + CO2 + NADPH + H+ (R00706, EC 1.2.1.18). Catalysed by malonate-semialdehyde dehydrogenase (acetylating) / methylmalonate-semialdehyde dehydrogenase: DB32_002170.
D-Fructose 6-phosphate <=> D-Fructose 1,6-bisphosphate. ATP + D-Fructose 6-phosphate <=> ADP + D-Fructose 1,6-bisphosphate (R00756, EC 2.7.1.11). Catalysed by 6-phosphofructokinase 1: DB32_001505, DB32_004930; ATP-dependent phosphofructokinase / diphosphate-dependent phosphofructokinase: DB32_006962.
Oxaloacetate <=> Phosphoenolpyruvate. ATP + Oxaloacetate <=> ADP + Phosphoenolpyruvate + CO2 (R00341, EC 4.1.1.49). Catalysed by phosphoenolpyruvate carboxykinase (ATP): DB32_005604.
2-Oxo-2,3-dihydrofuran-5-acetate <=> 3-Oxoadipate. 2-Oxo-2,3-dihydrofuran-5-acetate + H2O <=> 3-Oxoadipate (R02991, EC 3.1.1.24). Catalysed by 3-oxoadipate enol-lactonase: DB32_003358.
(Z)-But-2-ene-1,2,3-tricarboxylate <=> (2S,3R)-3-Hydroxybutane-1,2,3-tricarboxylate. (2S,3R)-3-Hydroxybutane-1,2,3-tricarboxylate <=> (Z)-But-2-ene-1,2,3-tricarboxylate + H2O (R04425, EC 4.2.1.99). Catalysed by aconitate hydratase A / 2-methylisocitrate dehydratase: DB32_003399.
Acetaldehyde <=> Acetate. Acetaldehyde + NAD+ + H2O <=> Acetate + NADH + H+ (R00710, EC 1.2.1.3). Catalysed by aldehyde dehydrogenase (NAD+): DB32_002546, DB32_003544.
Glycolate <=> Glyoxylate. Glycolate + Oxygen <=> Glyoxylate + Hydrogen peroxide (R00475, EC 1.1.3.15). Catalysed by glycolate dehydrogenase FAD-linked subunit: DB32_006650.
Glycolate <=> Glyoxylate. Glycolate + Acceptor <=> Glyoxylate + Reduced acceptor (R00476, EC 1.1.99.14). Catalysed by glycolate dehydrogenase FAD-linked subunit: DB32_006650.
Glycolate <=> Glyoxylate. Glycolate + NAD+ <=> Glyoxylate + NADH + H+ (R00717, EC 1.1.1.26). Catalysed by glyoxylate reductase: DB32_008550.
Fumarate + Acetoacetate <=> 4-Fumarylacetoacetate. Acetoacetate + Fumarate <=> 4-Fumarylacetoacetate + H2O (R01364, EC 3.7.1.2). Catalysed by fumarylacetoacetate (FAA) hydrolase: DB32_005163.
(S)-Malate <=> Glyoxylate. (S)-Malate + CoA <=> Acetyl-CoA + H2O + Glyoxylate (R00472, EC 2.3.3.9). Catalysed by malate synthase: DB32_008663.
Pyruvate <=> Phosphoenolpyruvate. ATP + Pyruvate <=> ADP + Phosphoenolpyruvate (R00200, EC 2.7.1.40). Catalysed by pyruvate kinase: DB32_008322.
Pyruvate <=> Acetyl-CoA. Pyruvate + CoA + NAD+ <=> Acetyl-CoA + CO2 + NADH + H+ (R00209, EC 1.2.1.104). Catalysed by pyruvate dehydrogenase E1 component subunit alpha: DB32_000883, DB32_001914, DB32_005884; pyruvate dehydrogenase E1 component subunit beta: DB32_000882, DB32_001915; dihydrolipoyl dehydrogenase: DB32_005885; pyruvate dehydrogenase E2 component (dihydrolipoyllysine-residue acetyltransferase): DB32_000881, DB32_001916.
(S)-3-Hydroxybutanoyl-CoA <=> Acetoacetyl-CoA. (S)-3-Hydroxybutanoyl-CoA + NADP+ <=> Acetoacetyl-CoA + NADPH + H+ (R01976, EC 1.1.1.157). Catalysed by 3-hydroxybutyryl-CoA dehydrogenase: DB32_002213, DB32_002905, DB32_004172.
L-Glutamate <=> L-Glutamine. 2 L-Glutamate + 2 Oxidized ferredoxin <=> L-Glutamine + 2-Oxoglutarate + 2 Reduced ferredoxin + 2 H+ (R00021, EC 1.4.7.1). Catalysed by glutamate synthase (ferredoxin): DB32_006108.
L-Glutamate <=> L-Glutamine. 2 L-Glutamate + NADP+ <=> L-Glutamine + 2-Oxoglutarate + NADPH + H+ (R00114, EC 1.4.1.13). Catalysed by glutamate synthase (NADPH) small chain: DB32_006109.
L-Glutamate <=> 2-Oxoglutarate. L-Glutamate + NAD+ + H2O <=> 2-Oxoglutarate + Ammonia + NADH + H+ (R00243, EC 1.4.1.3). Catalysed by glutamate dehydrogenase (NAD(P)+): DB32_004747, DB32_008602, DB32_008789.
2-Oxoglutarate <=> Succinyl-CoA. 2-Oxoglutarate + CoA + NAD+ <=> Succinyl-CoA + CO2 + NADH + H+ (R08549, EC 1.2.1.105). Catalysed by 2-oxoglutarate dehydrogenase E1 component: DB32_002724; dihydrolipoyl dehydrogenase: DB32_005885; 2-oxoglutarate dehydrogenase E2 component (dihydrolipoamide succinyltransferase): DB32_002010.
4-Aminobutanoate <=> Succinate semialdehyde. 4-Aminobutanoate + 2-Oxoglutarate <=> Succinate semialdehyde + L-Glutamate (R01648, EC 2.6.1.19). Catalysed by 4-aminobutyrate aminotransferase / (S)-3-amino-2-methylpropionate transaminase / 5-aminovalerate transaminase: DB32_000524.
L-Glutamate <=> L-Glutamyl-tRNA(Glu). tRNA(Glu) + L-Glutamate + ATP <=> L-Glutamyl-tRNA(Glu) + Diphosphate + AMP (R05578, EC 6.1.1.17). Catalysed by glutamyl-tRNA synthetase: DB32_000470, DB32_001908.
L-Glutamyl-tRNA(Glu) <=> (S)-4-Amino-5-oxopentanoate. L-Glutamyl-tRNA(Glu) + NADPH + H+ <=> (S)-4-Amino-5-oxopentanoate + tRNA(Glu) + NADP+ (R04109, EC 1.2.1.70). Catalysed by glutamyl-tRNA reductase: DB32_006180.
(S)-4-Amino-5-oxopentanoate <=> 5-Aminolevulinate. 5-Aminolevulinate <=> (S)-4-Amino-5-oxopentanoate (R02272, EC 5.4.3.8). Catalysed by glutamate-1-semialdehyde 2,1-aminomutase: DB32_004470.
5-Aminolevulinate <=> Porphobilinogen. 2 5-Aminolevulinate <=> Porphobilinogen + 2 H2O (R00036, EC 4.2.1.24). Catalysed by porphobilinogen synthase: DB32_004494.
Porphobilinogen <=> Hydroxymethylbilane. 4 Porphobilinogen + H2O <=> Hydroxymethylbilane + 4 Ammonia (R00084, EC 2.5.1.61). Catalysed by hydroxymethylbilane synthase: DB32_006177.
Hydroxymethylbilane <=> Uroporphyrinogen III. Hydroxymethylbilane <=> Uroporphyrinogen III + H2O (R03165, EC 4.2.1.75). Catalysed by uroporphyrinogen III methyltransferase / synthase: DB32_004014.
